One subsystem of Path2Models BMID000000141022, a genome-scale metabolic model of Oenococcus oeni (strain ATCC BAA-331 / PSU-1): 3 reactions and 8 genes.
The model assigns no subsystems; reactions are grouped by the KEGG pathway of their KEGG reaction, so a group may be only a fragment of its pathway. Arrows are two-way because the pipeline did not curate directions.

- H(+) + D-alanyl-D-alanine + ADP + phosphate ⇌ 2 D-alanine zwitterion + ATP in the intracellular. D-alanine:D-alanine ligase (ADP-forming) (EC 6.3.2.4), encoded by OEOE_0672 or MetaCyc_GHNL_672_MONOMER.
- D-alanine zwitterion ⇌ L-alanine zwitterion in the intracellular. alanine racemase (EC 5.1.1.1), encoded by OEOE_0162 or OEOE_1641 or MetaCyc_GHNL_162_MONOMER or MetaCyc_GHNL_1641_MONOMER.
- H(+) + diphosphate(3-) + AMP + O-D-alanyl-poly(ribitol phosphate) ⇌ D-alanine zwitterion + poly(ribitol phosphate) + ATP in the intracellular. D-Alanine:poly(ribitol phosphate) ligase (AMP-forming) (EC 6.1.1.13), encoded by OEOE_0287 or MetaCyc_GHNL_288_MONOMER.

Subsystem: D-Alanine metabolism